map01210 in Lactiplantibacillus plantarum WCFS1
Subsystem of LPL_AU1 (Devlin-Moyer/macaw), a genome-scale metabolic model of Lactiplantibacillus plantarum WCFS1. It holds 12 reactions and 10 genes.

reaction | equation | compartment | EC | gene rule | PMID
VALTA: Valine transaminase | 2-Oxoglutarate + L-Valine <-> L-Glutamate + 3-Methyl-2-oxobutanoate | cytosol | 2.6.1.42, 2.6.1.6 | lp_2390 | -
ILETA: Isoleucine transaminase | 2-Oxoglutarate + L-Isoleucine <-> L-Glutamate + (S)-3-Methyl-2-oxopentanoate | cytosol | 2.6.1.42 | lp_2390 | -
LEUTA: Leucine transaminase | 2-Oxoglutarate + L-Leucine <-> 4-Methyl-2-oxopentanoate + L-Glutamate | cytosol | 2.6.1.42, 2.6.1.6, 2.6.1.67 | lp_2390 | -
PHETA1: Phenylalanine transaminase | 2-Oxoglutarate + L-Phenylalanine <-> Phenylpyruvate + L-Glutamate | cytosol | 2.6.1.1, 2.6.1.5, 2.6.1.57 | (lp_1280) or (lp_1739) | -
ACOTA: Acetylornithine transaminase | N2-Acetyl-L-ornithine + 2-Oxoglutarate <-> L-Glutamate + N-Acetyl-L-glutamate 5-semialdehyde | cytosol | 2.6.1.11 | lp_0531 | -
AGPR: N-acetyl-g-glutamyl-phosphate reductase | NADP+ + Phosphate + N-Acetyl-L-glutamate 5-semialdehyde <-> H+ + NADPH + N-Acetyl-L-glutamyl 5-phosphate | cytosol | 1.2.1.38 | lp_0528 | -
ASPTA: Aspartate transaminase | 2-Oxoglutarate + L-Aspartate <-> L-Glutamate + Oxaloacetate | cytosol | 2.6.1.1 | lp_1739 | -
ASPK: Aspartate kinase | L-Aspartate + ATP C10H12N5O13P3 <-> ADP C10H12N5O10P2 + 4-Phospho-L-aspartate | cytosol | 2.7.2.4 | lp_2308 | -
ASAD: Aspartate-semialdehyde dehydrogenase | L-Aspartate 4-semialdehyde + Phosphate + NADP+ <-> 4-Phospho-L-aspartate + NADPH + H+ | cytosol | 1.2.1.11 | (lp_2570) or (lp_1346) | -
ACHBS: 2-aceto-2-hydroxybutanoate synthase | 2-Oxobutanoate + H+ + Pyruvate -> CO2 + (S)-2-Aceto-2-hydroxybutanoate | cytosol | 2.2.1.6 | lp_1005 | -
ACGK: Acetylglutamate kinase | N-Acetyl-L-glutamate + ATP C10H12N5O13P3 -> N-Acetyl-L-glutamyl 5-phosphate + ADP C10H12N5O10P2 | cytosol | 2.7.2.8 | lp_0530 | -
ACLS: Acetolactate synthase | H+ + 2 Pyruvate -> (S)-2-Acetolactate + CO2 | cytosol | 2.2.1.6 | lp_1005 | -